Path2Models BMID000000140269: Selenocompound metabolism
Organism: Pongo abelii
13 reactions and 17 genes.
The model assigns no subsystems; reactions are grouped by the KEGG pathway of their KEGG reaction, so a group may be only a fragment of its pathway. Arrows are two-way because the pipeline did not curate directions.

- 2 H(+) + 3 H2O + 3 NADP(+) + hydrogen selenide <=> 5 H(+) + selenous acid + 3 NADPH in the intracellular. Hydrogen selenide:NADP+ oxidoreductase (EC 1.8.1.2, 1.8.1.9), encoded by TXNRD1 or TXNRD3 or TXNRD2.
- H2O + ATP + hydrogen selenide <=> H(+) + selenophosphate + AMP + phosphate in the intracellular. ATP:selenide, water phosphotransferase (EC 2.7.9.3), encoded by SEPHS1 or SEPHS2.
- selenophosphate + H2O + O-Phosphoseryl-tRNA(Sec) <=> 2 phosphate + L-selenocysteinyl-tRNA(Sec) in the intracellular. selenophosphate:O-phospho-L-seryl-tRNA(Sec) selenium transferase (EC 2.9.1.2), encoded by SEPSECS.
- Se-methyl-L-selenocysteine zwitterion + 4-methylthio-2-oxobutanoate <=> Methylselenopyruvate + L-methionine zwitterion in the intracellular. L-methionine:methylselenopyruvate aminotransferase (EC 2.6.1.-), encoded by KYAT3 or LOC100452866.
- ATP + L-seryl-tRNA(Sec) <=> O-Phosphoseryl-tRNA(Sec) + ADP in the intracellular. L-seryl-tRNA(Sec) kinase (EC 2.7.1.164), encoded by PSTK.
- H(+) + L-alanine zwitterion + an oxidized electron acceptor + hydrogen selenide <=> AH2 + L-selenocysteine zwitterion in the intracellular. L-selenocysteine selenide-lyase (L-alanine-forming) (EC 4.4.1.16), encoded by SCLY.
- 2 H(+) + selenic acid + ATP <=> 2 H(+) + diphosphate(3-) + adenosine 5'-phosphoselenate in the intracellular. ATP:selenate adenylyltransferase (EC 2.7.7.4), encoded by PAPSS2 or PAPSS1.
- diphosphate(3-) + AMP + Sem-tRNA(Met) <=> L-selenomethionine + ATP + tRNA(Met) in the intracellular. Selenomethionine:tRNAMet ligase (AMP-forming) (EC 6.1.1.10), encoded by MARS1 or MARS2.
- NH4(+) + 2-oxobutanoate + methylselenol <=> L-selenomethionine + H2O in the intracellular. Selenomethionine methanethiol-lyase (deaminating) (EC 4.4.1.1, 4.4.1.11), encoded by CTH.
- 5 H(+) + L-selenomethionine + tetrahydropteroyltri-L-glutamate(4-) <=> 5 H(+) + selenohomocysteine + 5-methyltetrahydropteroyltri-L-glutamate(4-) in the intracellular. 5-methyltetrahydropteroyltri-L-glutamate:L-selenohomocysteine Se-methyltransferase (EC 2.1.1.13, 2.1.1.14), encoded by MTR.
- H2O + Se-methyl-L-selenocysteine zwitterion <=> NH4(+) + pyruvate + methylselenol in the intracellular. Se-methyl-L-selenocysteine methaneselenol-lyase (deaminating; pyruvate-forming) (EC 4.4.1.16), encoded by SCLY.
- 2 H2O + 2 NADP(+) + methylselenol <=> 2 H(+) + Methylselenic acid + 2 NADPH in the intracellular. methaneselenol:NADP+ oxidoreductase (EC 1.8.1.9), encoded by TXNRD1 or TXNRD3 or TXNRD2.
- S-adenosyl-L-homocysteine + Trimethylselenonium <=> S-adenosyl-L-methionine + dimethyl selenide in the intracellular. S-adenosyl-L-methionine:dimethyl-selenide Se-methyltransferase (EC 2.1.1.96), encoded by INMT.